A KEGG organism pathway
Organism: Mycobacterium sp. VKM Ac-1817D (Prokaryotes > Bacteria > Actinomycetota > Mycobacterium)
Derived from the reference map by orthology, which does not show that the pathway is active here.

[Reactions]
* Cholesterol => Cholest-4-en-3-one. Cholesterol + Oxygen <=> Cholest-4-en-3-one + Hydrogen peroxide (R01459, EC 1.1.3.6). Catalysed by cholesterol oxidase: G155_08160.
* Cholest-4-en-3-one => Delta4-Dafachronic acid. Cholest-4-en-3-one + 6 Reduced ferredoxin + 6 H+ + 3 Oxygen <=> Delta4-Dafachronic acid + 6 Oxidized ferredoxin + 4 H2O (R11357, EC 1.14.15.29). Catalysed by cholest-4-en-3-one 26-monooxygenase: G155_16110, G155_05185, G155_26175.
* Androstenedione => Androsta-1,4-diene-3,17-dione. Androstenedione + Acceptor <=> Androsta-1,4-diene-3,17-dione + Reduced acceptor (R09884, EC 1.3.99.4). Catalysed by 3-oxosteroid 1-dehydrogenase: G155_04625, G155_20865, G155_09250, G155_04095.
* Androsta-1,4-diene-3,17-dione => 9alpha-Hydroxyandrosta-1,4-diene-3,17-dione. Androsta-1,4-diene-3,17-dione + 2 Reduced ferredoxin + 2 H+ + Oxygen <=> 9alpha-Hydroxyandrosta-1,4-diene-3,17-dione + 2 Oxidized ferredoxin + H2O (R09860, EC 1.14.15.30). Catalysed by 3-ketosteroid 9alpha-monooxygenase subunit A: G155_07820, G155_09255, G155_04100, G155_04755, G155_24375, G155_10850, G155_03705; 3-ketosteroid 9alpha-monooxygenase subunit B: G155_04260, G155_26490, G155_01230.
* 3-Hydroxy-9,10-secoandrosta-1,3,5(10)-triene-9,17-dione => 3,4-Dihydroxy-9,10-secoandrosta-1,3,5(10)-triene-9,17-dione. 3-Hydroxy-9,10-secoandrosta-1,3,5(10)-triene-9,17-dione + Reduced FMN + Oxygen <=> 3,4-Dihydroxy-9,10-secoandrosta-1,3,5(10)-triene-9,17-dione + FMN + H2O (R09819, EC 1.14.14.12). Catalysed by 3-hydroxy-9,10-secoandrosta-1,3,5(10)-triene-9,17-dione monooxygenase: G155_12940, G155_12945, G155_08435, G155_24370, G155_26485, G155_10155, G155_04255; 3-hydroxy-9,10-secoandrosta-1,3,5(10)-triene-9,17-dione monooxygenase reductase component: G155_26470, G155_04085.
* 3,4-Dihydroxy-9,10-secoandrosta-1,3,5(10)-triene-9,17-dione => 3-Hydroxy-5,9,17-trioxo-4,5:9,10-disecoandrosta-1(10),2-dien-4-oate. 3,4-Dihydroxy-9,10-secoandrosta-1,3,5(10)-triene-9,17-dione + Oxygen <=> 3-Hydroxy-5,9,17-trioxo-4,5:9,10-disecoandrosta-1(10),2-dien-4-oate (R04597, EC 1.13.11.25). Catalysed by 3,4-dihydroxy-9,10-secoandrosta-1,3,5(10)-triene-9,17-dione 4,5-dioxygenase: G155_26475, G155_04250.
* 3-Hydroxy-5,9,17-trioxo-4,5:9,10-disecoandrosta-1(10),2-dien-4-oate => 3-[(3aS,4S,7aS)-7a-Methyl-1,5-dioxo-octahydro-1H-inden-4-yl]propanoate. 3-Hydroxy-5,9,17-trioxo-4,5:9,10-disecoandrosta-1(10),2-dien-4-oate + H2O <=> 3-[(3aS,4S,7aS)-7a-Methyl-1,5-dioxo-octahydro-1H-inden-4-yl]propanoate + (2Z,4Z)-2-Hydroxyhexa-2,4-dienoate (R09883, EC 3.7.1.17). Catalysed by 4,5:9,10-diseco-3-hydroxy-5,9,17-trioxoandrosta-1(10),2-diene-4-oate hydrolase: G155_26480.
* 3-[(3aS,4S,7aS)-7a-Methyl-1,5-dioxo-octahydro-1H-inden-4-yl]propanoate => 3-[(3aS,4S,7aS)-7a-Methyl-1,5-dioxo-octahydro-1H-inden-4-yl]propanoyl-CoA. ATP + 3-[(3aS,4S,7aS)-7a-Methyl-1,5-dioxo-octahydro-1H-inden-4-yl]propanoate + CoA <=> AMP + Diphosphate + 3-[(3aS,4S,7aS)-7a-Methyl-1,5-dioxo-octahydro-1H-inden-4-yl]propanoyl-CoA (R10769, EC 6.2.1.41). Catalysed by HIP---CoA ligase: G155_20365, G155_26340.
* Cholest-4-en-3-one => (25R)-3-Oxocholest-4-en-26-oate. Cholest-4-en-3-one + 6 Reduced [2Fe-2S] ferredoxin + 3 Oxygen <=> (25R)-3-Oxocholest-4-en-26-oate + 6 Oxidized [2Fe-2S] ferredoxin + 4 H2O (R11361, EC 1.14.15.28). Catalysed by cholest-4-en-3-one 26-monooxygenase: G155_04820.
* Cholesterol => Cholest-4-en-3-one. Cholesterol + NAD+ <=> Cholest-4-en-3-one + NADH + H+ (R09920, EC 1.1.1.145, 5.3.3.1). Catalysed by 3beta-hydroxy-Delta5-steroid dehydrogenase / steroid Delta-isomerase: G155_22700.
* 5alpha-Androstane-3,17-dione => Androstenedione. 5alpha-Androstane-3,17-dione + Acceptor <=> Androstenedione + Reduced acceptor (R01834, EC 1.3.99.5). Catalysed by 3-oxo-5alpha-steroid 4-dehydrogenase: G155_04245, G155_02520.
* 5-Androstene-3,17-dione <=> Androstenedione (R09955, EC 5.3.3.1). Catalysed by steroid Delta-isomerase: G155_04240, G155_05080, G155_22900, G155_04785.

This pathway is Steroid degradation - Mycobacterium sp. VKM Ac-1817D.
KEGG pathway myv00984
Class: Metabolism > Xenobiotics biodegradation and metabolism
